One subsystem of Skeletal Muscle ['T1(81398)'] (ACabbia/tissueModels-distance), a genome-scale metabolic model of an organism or community that the file does not name: 32 reactions and 55 genes.
The model file names no subsystems; reactions are grouped by the subsystem or pathway that their identifiers have in BiGG, VMH, KEGG or MetaCyc, so a group may be only a fragment of its pathway.

1. diphosphoinositol-1,3,4,6-tetrakisphosphate diphosphohydrolase, nucleus
   water + myo-inositol hexakisphosphate(12-) => myo-inositol 1,3,4,5,6-pentakisphosphate(10-) + hydrogenphosphate  (nucleus)
   Genes: HGNC:17269 or HGNC:17313 or HGNC:18360

2. inositol-1,3,4,5,6-pentakisphosphate 2-kinase
   ATP(4-) + myo-inositol 1,3,4,5,6-pentakisphosphate(10-) => ADP(3-) + proton + myo-inositol hexakisphosphate(12-)  (cytoplasm)

3. diphosphoinositol-1,3,4,6-tetrakisphosphate diphosphohydrolase
   water + myo-inositol hexakisphosphate(12-) => myo-inositol 1,3,4,5,6-pentakisphosphate(10-) + hydrogenphosphate  (cytoplasm)
   Genes: HGNC:17269 or HGNC:18360

4. inositol-1,3,4,5-trisphosphate 5-phosphatase
   water + 1D-myo-inositol 1,3,4,5-tetrakisphosphate(8-) => 1D-myo-inositol 1,3,4-trisphosphate(6-) + hydrogenphosphate  (cytoplasm)
   Genes: HGNC:11503 or HGNC:21474 or HGNC:6076 or HGNC:6077 or HGNC:6079 or HGNC:6080 or HGNC:8956

5. inositol-1,3,4-trisphosphate 1-phosphatase, EC 3.1.3.57
   water + 1D-myo-inositol 1,3,4-trisphosphate(6-) => 1D-myo-inositol 3,4-bisphosphate + hydrogenphosphate  (cytoplasm)
   Genes: HGNC:6071

6. inositol-3,4-bisphosphate 4-phosphatase, EC 3.1.3.66
   water + 1D-myo-inositol 3,4-bisphosphate => 1D-myo-inositol 3-phosphate(2-) + hydrogenphosphate  (cytoplasm)
   Genes: HGNC:6074 or HGNC:6075

7. myo-inositol 3-phosphatase, EC 3.1.3.25
   water + 1D-myo-inositol 3-phosphate(2-) => myo-inositol + hydrogenphosphate  (cytoplasm)
   Genes: HGNC:6050 or HGNC:6051

8. inositol-1,4,5-trisphosphate 3-kinase
   ATP(4-) + 1D-myo-inositol 1,4,5-trisphosphate(6-) => ADP(3-) + proton + 1D-myo-inositol 1,3,4,5-tetrakisphosphate(8-)  (cytoplasm)
   Genes: HGNC:14897 or HGNC:6178 or HGNC:6179

9. inositol-1,4,5-trisphosphate 5-phosphatase
   water + 1D-myo-inositol 1,4,5-trisphosphate(6-) => 1D-myo-inositol 1,4-bisphosphate(4-) + hydrogenphosphate  (cytoplasm)
   Genes: HGNC:11503 or HGNC:21474 or HGNC:6076 or HGNC:6077 or HGNC:6079 or HGNC:6080 or HGNC:8956

10. inositol-1,4-bisphosphate 1-phosphatase, EC 3.1.3.57
   water + 1D-myo-inositol 1,4-bisphosphate(4-) => 1D-myo-inositol 4-phosphate(2-) + hydrogenphosphate  (cytoplasm)
   Genes: HGNC:6071

11. myo-inositol 4-phosphatase, EC 3.1.3.25
   water + 1D-myo-inositol 4-phosphate(2-) => myo-inositol + hydrogenphosphate  (cytoplasm)
   Genes: HGNC:6050 or HGNC:6051

12. phosphatidylinositol-3,4,5-trisphosphate 3-phosphatase
   water + 5 proton + 1-phosphatidyl-1D-myo-inositol 3,4,5-trisphosphate(7-) => 1-phosphatidyl-1D-myo-inositol 4,5-bisphosphate + hydrogenphosphate  (cytoplasm)
   Genes: HGNC:9588

13. phosphatidylinositol 4,5-bisphosphate 3-kinase
   ATP(4-) + 1-phosphatidyl-1D-myo-inositol 4,5-bisphosphate => ADP(3-) + 6 proton + 1-phosphatidyl-1D-myo-inositol 3,4,5-trisphosphate(7-)  (cytoplasm)
   Genes: (HGNC:16977 and HGNC:8978) or (HGNC:30035 and HGNC:8978) or (HGNC:8975 and HGNC:8979) or (HGNC:8975 and HGNC:8980) or (HGNC:8975 and HGNC:8981) or (HGNC:8976 and HGNC:8979) or (HGNC:8976 and HGNC:8980) or (HGNC:8976 and HGNC:8981) or (HGNC:8977 and HGNC:8979) or (HGNC:8977 and HGNC:8980) or (HGNC:8977 and HGNC:8981)

14. phosphatidylinositol-3,4,5-trisphosphate 5-phosphatase
   water + 1-phosphatidyl-1D-myo-inositol 3,4,5-trisphosphate(7-) => 1-phosphatidyl-1D-myo-inositol 3,4-bisphosphate(5-) + hydrogenphosphate  (cytoplasm)
   Genes: HGNC:11503 or HGNC:11504 or HGNC:21474 or HGNC:6076 or HGNC:6077 or HGNC:6079 or HGNC:6080 or HGNC:8956

15. phosphatidylinositol 3,4-bisphosphate 5-kinase
   ATP(4-) + 1-phosphatidyl-1D-myo-inositol 3,4-bisphosphate(5-) => ADP(3-) + proton + 1-phosphatidyl-1D-myo-inositol 3,4,5-trisphosphate(7-)  (cytoplasm)
   Genes: HGNC:8994 or HGNC:8995 or HGNC:8996

16. phosphatidylinositol-4,5-bisphosphate 4-phosphatase
   water + 1-phosphatidyl-1D-myo-inositol 4,5-bisphosphate => 5 proton + 1-phosphatidyl-1D-myo-inositol 5-phosphate(3-) + hydrogenphosphate  (cytoplasm)

17. phosphatidylinositol-5-phosphate 3-kinase
   ATP(4-) + 1-phosphatidyl-1D-myo-inositol 5-phosphate(3-) => ADP(3-) + proton + 1-phosphatidyl-1D-myo-inositol 3,5-bisphosphate(5-)  (cytoplasm)
   Genes: (HGNC:8979 and HGNC:8976) or (HGNC:30035 and HGNC:8978) or (HGNC:8979 and HGNC:8975) or (HGNC:8977 and HGNC:8979) or HGNC:8972 or HGNC:8971 or (HGNC:8977 and HGNC:8980) or (HGNC:8979 and HGNC:8977) or (HGNC:8980 and HGNC:8976) or (HGNC:8975 and HGNC:8979) or HGNC:8973 or (HGNC:8975 and HGNC:8981) or (HGNC:8976 and HGNC:8979) or (HGNC:16977 and HGNC:8978) or (HGNC:8976 and HGNC:8981) or (HGNC:8977 and HGNC:8979) or (HGNC:8980 and HGNC:8975) or HGNC:8974 or (HGNC:8977 and HGNC:8981) or (HGNC:8976 and HGNC:8979) or (HGNC:8975 and HGNC:8979)

18. phosphatidylinositol-5-phosphate 4-kinase
   ATP(4-) + 4 proton + 1-phosphatidyl-1D-myo-inositol 5-phosphate(3-) => ADP(3-) + 1-phosphatidyl-1D-myo-inositol 4,5-bisphosphate  (cytoplasm)
   Genes: HGNC:30031 or HGNC:8983 or HGNC:8984

19. phosphatidylinositol-4,5-bisphosphate 5-phosphatase
   water + 1-phosphatidyl-1D-myo-inositol 4,5-bisphosphate => 5 proton + 1-phosphatidyl-1D-myo-inositol 4-phosphate(3-) + hydrogenphosphate  (cytoplasm)
   Genes: HGNC:11503 or HGNC:11504 or HGNC:21474 or HGNC:6077 or HGNC:8108

20. phosphatidylinositol 4-phosphate 3-kinase
   ATP(4-) + 1-phosphatidyl-1D-myo-inositol 4-phosphate(3-) => ADP(3-) + proton + 1-phosphatidyl-1D-myo-inositol 3,4-bisphosphate(5-)  (cytoplasm)
   Genes: (HGNC:16977 and HGNC:8978) or (HGNC:30035 and HGNC:8978) or HGNC:8971 or HGNC:8972 or HGNC:8973 or (HGNC:8975 and HGNC:8979) or (HGNC:8975 and HGNC:8980) or (HGNC:8975 and HGNC:8981) or (HGNC:8976 and HGNC:8979) or (HGNC:8976 and HGNC:8980) or (HGNC:8976 and HGNC:8981) or (HGNC:8977 and HGNC:8979) or (HGNC:8977 and HGNC:8980) or (HGNC:8977 and HGNC:8981)

21. phosphatidylinositol 4-phosphate phospholipase C
   water + 1-phosphatidyl-1D-myo-inositol 4-phosphate(3-) => diglyceride + proton + 1D-myo-inositol 1,4-bisphosphate(4-)  (cytoplasm)
   Genes: HGNC:15917 or HGNC:17175 or HGNC:19218 or HGNC:26462 or HGNC:29037 or HGNC:29185 or HGNC:9055 or HGNC:9056 or HGNC:9059 or HGNC:9060 or HGNC:9061 or HGNC:9062 or HGNC:9063 or HGNC:9065 or HGNC:9066

22. phosphatidylinositol-4-phosphate 4-phosphatase
   water + 1-phosphatidyl-1D-myo-inositol 4-phosphate(3-) => 1-phosphatidyl-1D-myo-inositol(1-) + hydrogenphosphate  (cytoplasm)

23. phosphatidylinositol 3-kinase
   ATP(4-) + 1-phosphatidyl-1D-myo-inositol(1-) => ADP(3-) + proton + 1-phosphatidyl-1D-myo-inositol 3-phosphate(3-)  (cytoplasm)
   Genes: (HGNC:16977 and HGNC:8978) or (HGNC:30035 and HGNC:8978) or HGNC:8971 or HGNC:8972 or HGNC:8973 or HGNC:8974 or (HGNC:8975 and HGNC:8979) or (HGNC:8975 and HGNC:8980) or (HGNC:8975 and HGNC:8981) or (HGNC:8976 and HGNC:8979) or (HGNC:8976 and HGNC:8980) or (HGNC:8976 and HGNC:8981) or (HGNC:8977 and HGNC:8979) or (HGNC:8977 and HGNC:8980) or (HGNC:8977 and HGNC:8981)

24. phosphatidylinositol 3-phosphate 4-kinase
   ATP(4-) + 1-phosphatidyl-1D-myo-inositol 3-phosphate(3-) => ADP(3-) + proton + 1-phosphatidyl-1D-myo-inositol 3,4-bisphosphate(5-)  (cytoplasm)
   Genes: HGNC:30031 or HGNC:8983 or HGNC:8984

25. phosphatidylinositol 3-phosphate 5-kinase
   ATP(4-) + 1-phosphatidyl-1D-myo-inositol 3-phosphate(3-) => ADP(3-) + proton + 1-phosphatidyl-1D-myo-inositol 3,5-bisphosphate(5-)  (cytoplasm)
   Genes: HGNC:8994 or HGNC:8995 or HGNC:8996

26. phosphatidylinositol 5-kinase
   ATP(4-) + 1-phosphatidyl-1D-myo-inositol(1-) => ADP(3-) + proton + 1-phosphatidyl-1D-myo-inositol 5-phosphate(3-)  (cytoplasm)
   Genes: HGNC:8994 or HGNC:8995 or HGNC:8996

27. phosphatidylinositol phospholipase C
   water + 1-phosphatidyl-1D-myo-inositol(1-) => diglyceride + proton + 1D-myo-inositol 1-phosphate(2-)  (cytoplasm)
   Genes: HGNC:15917 or HGNC:17175 or HGNC:19218 or HGNC:26462 or HGNC:29037 or HGNC:29185 or HGNC:9055 or HGNC:9056 or HGNC:9059 or HGNC:9060 or HGNC:9061 or HGNC:9062 or HGNC:9063 or HGNC:9065 or HGNC:9066

28. phosphatidylinositol 4,5-bisphosphate phospholipase C
   water + 1-phosphatidyl-1D-myo-inositol 4,5-bisphosphate => diglyceride + 6 proton + 1D-myo-inositol 1,4,5-trisphosphate(6-)  (cytoplasm)
   Genes: HGNC:15917 or HGNC:17175 or HGNC:19218 or HGNC:26462 or HGNC:29037 or HGNC:29185 or HGNC:9055 or HGNC:9056 or HGNC:9059 or HGNC:9060 or HGNC:9061 or HGNC:9062 or HGNC:9063 or HGNC:9065 or HGNC:9066

29. phosphatidylinositol-3,4,5-trisphosphate 3-phosphatase, nuclear
   water + 5 proton + 1-phosphatidyl-1D-myo-inositol 3,4,5-trisphosphate(7-) => 1-phosphatidyl-1D-myo-inositol 4,5-bisphosphate + hydrogenphosphate  (nucleus)
   Genes: HGNC:9588

30. phosphatidylinositol 4,5-bisphosphate 3-kinase, nuclear
   ATP(4-) + 1-phosphatidyl-1D-myo-inositol 4,5-bisphosphate => ADP(3-) + 6 proton + 1-phosphatidyl-1D-myo-inositol 3,4,5-trisphosphate(7-)  (nucleus)

31. phosphatidylinositol-4,5-bisphosphate 5-phosphatase, nuclear
   water + 1-phosphatidyl-1D-myo-inositol 4,5-bisphosphate => 5 proton + 1-phosphatidyl-1D-myo-inositol 4-phosphate(3-) + hydrogenphosphate  (nucleus)

32. phosphatidylinositol 4-phosphate 5-kinase, nuclear
   ATP(4-) + 4 proton + 1-phosphatidyl-1D-myo-inositol 4-phosphate(3-) => ADP(3-) + 1-phosphatidyl-1D-myo-inositol 4,5-bisphosphate  (nucleus)

Subsystem: Inositol phosphate metabolism